Methionine Metabolism in an organism or community that the file does not name
Subsystem of YK0002 (franciscozorrilla/melanie_screen_GEMs), a genome-scale metabolic model of an organism or community that the file does not name. It holds 22 reactions and 14 genes.
The model file names no subsystems; reactions are grouped by the subsystem or pathway that their identifiers have in BiGG, VMH, KEGG or MetaCyc, so a group may be only a fragment of its pathway.

- Acetyl-CoA + L-Homoserine <-> CoA + O Acetyl L homoserine in the cytosol. Homoserine O trans acetylase (EC 2.3.1.31), encoded by NZ_CP030105_1_1748 or NZ_CP030105_1_1749.
- Hydrogen sulfide + O Acetyl L homoserine -> Acetate + H+ + L-Homocysteine in the cytosol. O acetylhomoserine  thiol  lyase (EC 2.5.1.49), encoded by NZ_CP030105_1_1748 or NZ_CP030105_1_2887.
- S-Adenosyl-L-homocysteine + H2O <-> Adenosine + L-Homocysteine in the cytosol. Adenosylhomocysteinase (EC 3.3.1.1), no gene assigned.
- S-Adenosyl-L-methionine + L-Homocysteine -> S-Adenosyl-L-homocysteine + H+ + L-Methionine in the cytosol. Homocysteine S-methyltransferase (EC 2.1.1.10), encoded by NZ_CP030105_1_701.
- S-Adenosyl-L-homocysteine + H2O -> Adenine + S-Ribosyl-L-homocysteine in the cytosol. S-adenosylhomocysteine nucleosidase (EC 3.2.2.9), encoded by NZ_CP030105_1_1509.
- S-Ribosyl-L-homocysteine -> 4,5-dihydroxy-2,3-pentanedione + L-Homocysteine in the cytosol. S-ribosylhomocysteine cleavage enzyme (EC 4.4.1.21), encoded by NZ_CP030105_1_280.
- 4,5-dihydroxy-2,3-pentanedione -> H2O + 4-hydroxy-5-methyl-3(2H)-furanone in the cytosol. 4,5-dihydroxy-2,3-pentanedione cyclization (spontaneous), spontaneous (no gene).
- L-Homocysteine + S-Methyl-L-methionine -> H+ + 2 L-Methionine in the cytosol. Homocysteine Methyltransferase (EC 2.1.1.10), encoded by NZ_CP030105_1_701.
- ATP + H2O + L-Methionine -> S-Adenosyl-L-methionine + Phosphate + Diphosphate in the cytosol. Methionine adenosyltransferase (EC 2.5.1.6), encoded by NZ_CP030105_1_704.
- Hydrogen peroxide + L-Methionine -> H2O + L-Methionine Sulfoxide in the cytosol. Methionine oxidation (spontaneous), spontaneous (no gene).
- L-Methionine Sulfoxide + Reduced thioredoxin -> H2O + L-Methionine + Oxidized thioredoxin in the cytosol. L-methionine-S-oxide reductase (EC 1.8.4.14), encoded by NZ_CP030105_1_1242 or NZ_CP030105_1_1593.
- Hydrogen peroxide + L-Methionine -> H2O + L-methionine-R-sulfoxide in the cytosol. Methionine oxidation 2 (spontaneous), spontaneous (no gene).
- L-methionine-R-sulfoxide + Reduced thioredoxin -> H2O + L-Methionine + Oxidized thioredoxin in the cytosol. L-methionine-R-sulfoxide reductase (EC 1.8.4.14), encoded by NZ_CP030105_1_1242 or NZ_CP030105_1_1593.
- 5-Methyltetrahydrofolate + L-Homocysteine -> H+ + L-Methionine + 5,6,7,8-Tetrahydrofolate in the cytosol. Methionine synthase (EC 2.1.1.13), encoded by NZ_CP030105_1_2351 or NZ_CP030105_1_810.
- L-Cysteine + O Acetyl L homoserine -> Acetate + L-Cystathionine + H+ in the cytosol. Metb1 (EC 2.5.1.48), encoded by NZ_CP030105_1_2887.
- L-Cystathionine + H2O -> 2-Oxobutanoate + L-Cysteine + Ammonium in the cytosol. Cystathionine g lyase (EC 4.4.1.1), encoded by NZ_CP030105_1_2887.
- L-Cysteine + O-Succinyl-L-homoserine -> L-Cystathionine + H+ + Succinate in the cytosol. O-succinylhomoserine lyase (L-cysteine) (EC 2.5.1.48), encoded by NZ_CP030105_1_2887.
- L-Cystathionine + H2O -> L-Homocysteine + Ammonium + Pyruvate in the cytosol. Cystathionine b-lyase (EC 4.4.1.8), encoded by NZ_CP030105_1_1912 or NZ_CP030105_1_2038.
- L-Homoserine + Succinyl-CoA -> CoA + O-Succinyl-L-homoserine in the cytosol. Homoserine O-succinyltransferase (EC 2.3.1.46), encoded by NZ_CP030105_1_1749.
- Hydrogen sulfide + O-Succinyl-L-homoserine -> L-Homocysteine + Succinate in the cytosol. O succinylhomoserine lyase  H2S (EC 2.5.1.-, 2.5.1.48), encoded by NZ_CP030105_1_1818.
- Hydrogen sulfide + O-Succinyl-L-homoserine -> H+ + L-Homocysteine + Succinate in the cytosol. O-succinylhomoserine lyase (H2S) (EC 2.5.1.48), encoded by NZ_CP030105_1_1748 or NZ_CP030105_1_2887.
- H2O + O-Succinyl-L-homoserine -> 2-Oxobutanoate + H+ + Ammonium + Succinate in the cytosol. O succinylhomoserine lyase  elimination   reversible (EC 4.2.99.9), encoded by NZ_CP030105_1_1818 or NZ_CP030105_1_2887.

Genes: NZ_CP030105_1_1509, NZ_CP030105_1_1748, NZ_CP030105_1_2887, NZ_CP030105_1_1912, NZ_CP030105_1_2038, NZ_CP030105_1_701, NZ_CP030105_1_1749, NZ_CP030105_1_704, NZ_CP030105_1_2351, NZ_CP030105_1_810, NZ_CP030105_1_1242, NZ_CP030105_1_1593, NZ_CP030105_1_280, NZ_CP030105_1_1818